# Cardiolipin Biosynthesis CL(16:0/22:5(4Z,7Z,10Z,13Z,16Z)/22:5(4Z,7Z,10Z,13Z,16Z)/22:5(7Z,10Z,13Z,16Z,19Z)) (SMP0027383, PW028260)

Organism: Homo sapiens
Category: Metabolic

## Summary
Cardiolipin (CL) is an important component of the inner mitochondrial membrane where it constitutes about 20% of the total lipid composition. It is essential for the optimal function of numerous enzymes that are involved in mitochondrial energy metabolism. (Wikipedia) Cardiolipin biosynthesis occurs mainly in the mitochondria, but there also exists an alternative synthesis route for CDP-diacylglycerol that takes place in the endoplasmic reticulum. This second route may supplement this pathway. All membrane-localized enzymes are coloured dark green in the image. First, dihydroxyacetone phosphate (or glycerone phosphate) from glycolysis is used by the cytosolic enzyme glycerol-3-phosphate dehydrogenase [NAD(+)] to synthesize sn-glycerol 3-phosphate. Second, the mitochondrial outer membrane enzyme glycerol-3-phosphate acyltransferase esterifies an acyl-group to the sn-1 position of sn-glycerol 3-phosphate to form 1-acyl-sn-glycerol 3-phosphate (lysophosphatidic acid or LPA). Third, the enzyme 1-acyl-sn-glycerol-3-phosphate acyltransferase converts LPA into phosphatidic acid (PA or 1,2-diacyl-sn-glycerol 3-phosphate) by esterifying an acyl-group to the sn-2 position of the glycerol backbone. PA is then transferred to the inner mitochondrial membrane to continue cardiolipin synthesis. Fourth, magnesium-dependent phosphatidate cytidylyltransferase catalyzes the conversion of PA into CDP-diacylglycerol. Fifth, CDP-diacylglycerol--glycerol-3-phosphate 3-phosphatidyltransferase synthesizes phosphatidylglycerophosphate (PGP). Sixth, phosphatidylglycerophosphatase and protein-tyrosine phosphatase dephosphorylates PGP to form phosphatidylglycerol (PG). Last, cardiolipin synthase catalyzes the synthesis of cardiolipin by transferring a phosphatidyl group from a second CDP-diacylglycerol to PG. It requires a divalent metal cation cofactor.

## Reactions and transport
1. NADH + Dihydroxyacetone phosphate + Hydrogen Ion => NAD + Glycerol 3-phosphate; enzyme: Glycerol-3-phosphate dehydrogenase [NAD(+)], cytoplasmic (GPD1)
2. Palmityl-CoA + Glycerol 3-phosphate => Coenzyme A + LPA(16:0/0:0); enzyme: Glycerol-3-phosphate acyltransferase 1, mitochondrial (GPAM)
3. Osbondoyl-CoA + LPA(16:0/0:0) => Coenzyme A + PA(16:0/22:5(4Z,7Z,10Z,13Z,16Z)); enzyme: 1-acyl-sn-glycerol-3-phosphate acyltransferase epsilon (AGPAT5)
4. PA(16:0/22:5(4Z,7Z,10Z,13Z,16Z)) + Cytidine triphosphate => CDP-DG(16:0/22:5(4Z,7Z,10Z,13Z,16Z)) + Pyrophosphate; enzyme: Phosphatidate cytidylyltransferase 2 (CDS2); EC 2.7.7.41
5. CDP-DG(16:0/22:5(4Z,7Z,10Z,13Z,16Z)) + Glycerol 3-phosphate => Cytidine monophosphate + PGP(16:0/22:5(4Z,7Z,10Z,13Z,16Z)); enzyme: CDP-diacylglycerol--glycerol-3-phosphate 3-phosphatidyltransferase, mitochondrial (PGS1); EC 2.7.8.5
6. Water + PGP(16:0/22:5(4Z,7Z,10Z,13Z,16Z)) => PG(16:0/22:5(4Z,7Z,10Z,13Z,16Z)) + Phosphate; enzyme: Phosphatidylglycerophosphatase and protein-tyrosine phosphatase 1 (PTPMT1)
7. PG(16:0/22:5(4Z,7Z,10Z,13Z,16Z)) + CDP-DG(22:5(4Z,7Z,10Z,13Z,16Z)/22:5(7Z,10Z,13Z,16Z,19Z)) => Cytidine monophosphate + CL(16:0/22:5(4Z,7Z,10Z,13Z,16Z)/22:5(4Z,7Z,10Z,13Z,16Z)/22:5(7Z,10Z,13Z,16Z,19Z)); enzyme: Cardiolipin synthase (CRLS1)

## Linked pathways
Glycolysis via Dihydroxyacetone phosphate

## Proteins
Phosphatidate cytidylyltransferase 2 (CDS2, O95674); Cardiolipin synthase (CRLS1, Q9UJA2); CDP-diacylglycerol--glycerol-3-phosphate 3-phosphatidyltransferase, mitochondrial (PGS1, Q32NB8); Glycerol-3-phosphate acyltransferase 1, mitochondrial (GPAM, Q9HCL2); Glycerol-3-phosphate dehydrogenase [NAD(+)], cytoplasmic (GPD1, P21695); Phosphatidylglycerophosphatase and protein-tyrosine phosphatase 1 (PTPMT1, Q8WUK0); 1-acyl-sn-glycerol-3-phosphate acyltransferase epsilon (AGPAT5, Q9NUQ2)

## Metabolites
CDP-DG(16:0/22:5(4Z,7Z,10Z,13Z,16Z)); CDP-DG(22:5(4Z,7Z,10Z,13Z,16Z)/22:5(7Z,10Z,13Z,16Z,19Z)); CL(16:0/22:5(4Z,7Z,10Z,13Z,16Z)/22:5(4Z,7Z,10Z,13Z,16Z)/22:5(7Z,10Z,13Z,16Z,19Z)); Coenzyme A; Cytidine monophosphate; Cytidine triphosphate; Dihydroxyacetone phosphate; Glycerol 3-phosphate; Hydrogen Ion; LPA(16:0/0:0); NAD; NADH; Osbondoyl-CoA; PA(16:0/22:5(4Z,7Z,10Z,13Z,16Z)); PG(16:0/22:5(4Z,7Z,10Z,13Z,16Z)); PGP(16:0/22:5(4Z,7Z,10Z,13Z,16Z)); Palmityl-CoA; Phosphate; Pyrophosphate; Water

## References
PMID 16678169, PMID 21173190, PMID 22409430, PMID 18238778, PMID 16460752, PMID 24549054, PMID 7772607, PMID 14702039, PMID 17974005